Cardiolipin Biosynthesis CL(20:2(11Z,14Z)/18:2(9Z,12Z)/20:2(11Z,14Z)/18:0) (SMP0242576)

Organism: Homo sapiens
Category: Metabolite Pathway / Metabolic

Summary:
Cardiolipin (CL) is an important component of the inner mitochondrial membrane where it constitutes about 20% of the total lipid composition. It is essential for the optimal function of numerous enzymes that are involved in mitochondrial energy metabolism (Wikipedia). Cardiolipin biosynthesis occurs mainly in the mitochondria, but there also exists an alternative synthesis route for CDP-diacylglycerol that takes place in the endoplasmic reticulum. This second route may supplement this pathway. All membrane-localized enzymes are coloured dark green in the image. First, dihydroxyacetone phosphate (or glycerone phosphate) from glycolysis is used by the cytosolic enzyme glycerol-3-phosphate dehydrogenase [NAD(+)] to synthesize sn-glycerol 3-phosphate. Second, the mitochondrial outer membrane enzyme glycerol-3-phosphate acyltransferase esterifies an acyl-group to the sn-1 position of sn-glycerol 3-phosphate to form 1-acyl-sn-glycerol 3-phosphate (lysophosphatidic acid or LPA). Third, the enzyme 1-acyl-sn-glycerol-3-phosphate acyltransferase converts LPA into phosphatidic acid (PA or 1,2-diacyl-sn-glycerol 3-phosphate) by esterifying an acyl-group to the sn-2 position of the glycerol backbone. PA is then transferred to the inner mitochondrial membrane to continue cardiolipin synthesis. Fourth, magnesium-dependent phosphatidate cytidylyltransferase catalyzes the conversion of PA into CDP-diacylglycerol. Fifth, CDP-diacylglycerol--glycerol-3-phosphate 3-phosphatidyltransferase synthesizes phosphatidylglycerophosphate (PGP). Sixth, phosphatidylglycerophosphatase and protein-tyrosine phosphatase dephosphorylates PGP to form phosphatidylglycerol (PG). Last, cardiolipin synthase catalyzes the synthesis of cardiolipin by transferring a phosphatidyl group from a second CDP-diacylglycerol to PG. It requires a divalent metal cation cofactor.

Reactions among these elements:
1. Dihydroxyacetone phosphate + NADH => Glycerol 3-phosphate + NAD; enzyme: Glycerol-3-phosphate dehydrogenase [NAD(+)], cytoplasmic (GPD1)
2. Eicosadienoyl-CoA + Glycerol 3-phosphate => Coenzyme A + LysoPA(20:2(11Z,14Z)/0:0); enzyme: Glycerol-3-phosphate acyltransferase (GPAM)
3. LysoPA(20:2(11Z,14Z)/0:0) + Linoleoyl-CoA => PA(20:2(11Z,14Z)/18:2(9Z,12Z)) + Coenzyme A; enzyme: 1-Acyl-sn-glycerol-3-phosphate acyltransferase epsilon (AGPAT5)
4. Cytidine triphosphate + PA(20:2(11Z,14Z)/18:2(9Z,12Z)) => Pyrophosphate + CDP-DG(20:2(11Z,14Z)/18:2(9Z,12Z)); enzyme: Phosphatidate cytidylyltransferase 2 (CDS2)
5. CDP-DG(20:2(11Z,14Z)/18:2(9Z,12Z)) + Glycerol 3-phosphate => PGP(20:2(11Z,14Z)/18:2(9Z,12Z)) + Cytidine monophosphate; enzyme: CDP-diacylglycerol--glycerol-3-phosphate 3-phosphatidyltransferase, mitochondrial (PGS1)

Proteins:
Glycerol-3-phosphate dehydrogenase [NAD(+)], cytoplasmic (GPD1, P21695); 1-Acyl-sn-glycerol-3-phosphate acyltransferase epsilon (AGPAT5, Q9NUQ2); Phosphatidate cytidylyltransferase 2 (CDS2, O95674); CDP-diacylglycerol--glycerol-3-phosphate 3-phosphatidyltransferase, mitochondrial (PGS1, Q32NB8); Phosphatidylglycerophosphatase and protein-tyrosine phosphatase 1 (PTPMT1, Q8WUK0); Cardiolipin synthase (CRLS1, Q9UJA2); Glycerol-3-phosphate acyltransferase

Genes in the diagram:
GPAM

Metabolites:
CDP-DG(20:2(11Z,14Z)/18:2(9Z,12Z)); Coenzyme A; Cytidine monophosphate; Cytidine triphosphate; Dihydroxyacetone phosphate; Eicosadienoyl-CoA; Glycerol 3-phosphate; Hydrogen Ion; Linoleoyl-CoA; LysoPA(20:2(11Z,14Z)/0:0); NAD; NADH; PA(20:2(11Z,14Z)/18:2(9Z,12Z)); PG(16:0/16:0); PGP(20:2(11Z,14Z)/18:2(9Z,12Z)); Phosphate; Pyrophosphate; Water

References:
PMID 16678169, PMID 21173190, PMID 22409430, PMID 16460752, PMID 24549054, PMID 7772607, PMID 14702039, PMID 17974005